# Cardiolipin Biosynthesis CL(10:0/16:0/16:0/i-19:0) (SMP0178145)

Organism: Homo sapiens
Category: Metabolite Pathway / Metabolic

## Summary
Cardiolipin (CL) is an important component of the inner mitochondrial membrane where it constitutes about 20% of the total lipid composition. It is essential for the optimal function of numerous enzymes that are involved in mitochondrial energy metabolism (Wikipedia). Cardiolipin biosynthesis occurs mainly in the mitochondria, but there also exists an alternative synthesis route for CDP-diacylglycerol that takes place in the endoplasmic reticulum. This second route may supplement this pathway. All membrane-localized enzymes are coloured dark green in the image. First, dihydroxyacetone phosphate (or glycerone phosphate) from glycolysis is used by the cytosolic enzyme glycerol-3-phosphate dehydrogenase [NAD(+)] to synthesize sn-glycerol 3-phosphate. Second, the mitochondrial outer membrane enzyme glycerol-3-phosphate acyltransferase esterifies an acyl-group to the sn-1 position of sn-glycerol 3-phosphate to form 1-acyl-sn-glycerol 3-phosphate (lysophosphatidic acid or LPA). Third, the enzyme 1-acyl-sn-glycerol-3-phosphate acyltransferase converts LPA into phosphatidic acid (PA or 1,2-diacyl-sn-glycerol 3-phosphate) by esterifying an acyl-group to the sn-2 position of the glycerol backbone. PA is then transferred to the inner mitochondrial membrane to continue cardiolipin synthesis. Fourth, magnesium-dependent phosphatidate cytidylyltransferase catalyzes the conversion of PA into CDP-diacylglycerol. Fifth, CDP-diacylglycerol--glycerol-3-phosphate 3-phosphatidyltransferase synthesizes phosphatidylglycerophosphate (PGP). Sixth, phosphatidylglycerophosphatase and protein-tyrosine phosphatase dephosphorylates PGP to form phosphatidylglycerol (PG). Last, cardiolipin synthase catalyzes the synthesis of cardiolipin by transferring a phosphatidyl group from a second CDP-diacylglycerol to PG. It requires a divalent metal cation cofactor.

## References
PMID 16678169, PMID 21173190, PMID 22409430, PMID 16460752, PMID 24549054, PMID 7772607, PMID 14702039, PMID 17974005